2-Oxocarboxylic acid metabolism - Candidatus Electronema aureum
KEGG pathway eaq01210
Organism: Candidatus Electronema aureum (Prokaryotes > Bacteria > Thermodesulfobacteriota > Electronema)
Derived from the reference map by orthology, which does not show that the pathway is active here.
Only part of this genome's gene assignments is listed here.
Class: Pathway map

Valine/isoleucine biosynthesis, pyruvate => valine / 2-oxobutanoate => isoleucine (module M00019, complete in this genome):
1. Pyruvate => (S)-2-Acetolactate. (S)-2-Acetolactate + CO2 <=> 2 Pyruvate (R00226, EC 2.2.1.6). Catalysed by acetolactate synthase I/II/III large subunit: LDFHOB_08060; acetolactate synthase I/III small subunit: ilvN (LDFHOB_11510).
2. (S)-2-Acetolactate <=> 3-Hydroxy-3-methyl-2-oxobutanoic acid (R05071, EC 1.1.1.86). Catalysed by ketol-acid reductoisomerase: ilvC (LDFHOB_14290).
3. 3-Hydroxy-3-methyl-2-oxobutanoic acid => (R)-2,3-Dihydroxy-3-methylbutanoate. (R)-2,3-Dihydroxy-3-methylbutanoate + NADP+ <=> 3-Hydroxy-3-methyl-2-oxobutanoic acid + NADPH + H+ (R04440, EC 1.1.1.86). Catalysed by ketol-acid reductoisomerase: ilvC.
  Alternative to steps 2-3: (S)-2-Acetolactate => (R)-2,3-Dihydroxy-3-methylbutanoate. (R)-2,3-Dihydroxy-3-methylbutanoate + NADP+ <=> (S)-2-Acetolactate + NADPH + H+ (R04439, EC 1.1.1.86). Catalysed by ketol-acid reductoisomerase: ilvC.
4. (R)-2,3-Dihydroxy-3-methylbutanoate => 3-Methyl-2-oxobutanoic acid. (R)-2,3-Dihydroxy-3-methylbutanoate <=> 3-Methyl-2-oxobutanoic acid + H2O (R04441, EC 4.2.1.9). Catalysed by dihydroxy-acid dehydratase: ilvD (LDFHOB_05835).
5. 3-Methyl-2-oxobutanoic acid <=> L-Valine. Reaction R01214.
6. New starting compound: 2-Oxobutanoate => (S)-2-Aceto-2-hydroxybutanoate. Pyruvate + 2-Oxobutanoate <=> (S)-2-Aceto-2-hydroxybutanoate + CO2 (R08648, EC 2.2.1.6). Catalysed by acetolactate synthase I/II/III large subunit: LDFHOB_08060; acetolactate synthase I/III small subunit: ilvN.
7. (S)-2-Aceto-2-hydroxybutanoate <=> (R)-3-Hydroxy-3-methyl-2-oxopentanoate (R05069, EC 1.1.1.86). Catalysed by ketol-acid reductoisomerase: ilvC.
8. (R)-3-Hydroxy-3-methyl-2-oxopentanoate => (R)-2,3-Dihydroxy-3-methylpentanoate. (R)-2,3-Dihydroxy-3-methylpentanoate + NADP+ <=> (R)-3-Hydroxy-3-methyl-2-oxopentanoate + NADPH + H+ (R05068, EC 1.1.1.86). Catalysed by ketol-acid reductoisomerase: ilvC.
9. (R)-2,3-Dihydroxy-3-methylpentanoate => (S)-3-Methyl-2-oxopentanoic acid. (R)-2,3-Dihydroxy-3-methylpentanoate <=> (S)-3-Methyl-2-oxopentanoic acid + H2O (R05070, EC 4.2.1.9). Catalysed by dihydroxy-acid dehydratase: ilvD.
10. (S)-3-Methyl-2-oxopentanoic acid <=> L-Isoleucine. Reaction R02199.

Leucine biosynthesis, 2-oxoisovalerate => 2-oxoisocaproate (module M00432, complete in this genome):
1. 3-Methyl-2-oxobutanoic acid + Acetyl-CoA => alpha-Isopropylmalate. alpha-Isopropylmalate + CoA <=> Acetyl-CoA + 3-Methyl-2-oxobutanoic acid + H2O (R01213, EC 2.3.3.13). Catalysed by 2-isopropylmalate synthase: cimA (LDFHOB_09235), leuA (LDFHOB_11360).
2. alpha-Isopropylmalate => (2R,3S)-3-Isopropylmalate. alpha-Isopropylmalate <=> 2-Isopropylmaleate + H2O (R03968, EC 4.2.1.33). Catalysed by 3-isopropylmalate/(R)-2-methylmalate dehydratase small subunit: LDFHOB_08950. Then: (2R,3S)-3-Isopropylmalate <=> 2-Isopropylmaleate + H2O (R04001, EC 4.2.1.33). Catalysed by 3-isopropylmalate/(R)-2-methylmalate dehydratase small subunit: LDFHOB_08950.
3. (2R,3S)-3-Isopropylmalate => 4-Methyl-2-oxopentanoate. (2R,3S)-3-Isopropylmalate + NAD+ <=> (2S)-2-Isopropyl-3-oxosuccinate + NADH + H+ (R04426, EC 1.1.1.85). Catalysed by 3-isopropylmalate dehydrogenase: leuB (LDFHOB_10225). Then: 4-Methyl-2-oxopentanoate + CO2 <=> (2S)-2-Isopropyl-3-oxosuccinate (R01652). Non-enzymatic.

Further reactions:
  N-Acetyl-L-glutamate 5-phosphate => N-Acetyl-L-glutamate 5-semialdehyde. N-Acetyl-L-glutamate 5-semialdehyde + Orthophosphate + NADP+ <=> N-Acetyl-L-glutamate 5-phosphate + NADPH + H+ (R03443, EC 1.2.1.38). Catalysed by N-acetyl-gamma-glutamyl-phosphate reductase: argC (LDFHOB_03405).
  (R)-2-Methylmalate => 2-Methylmaleate. (R)-2-Methylmalate <=> 2-Methylmaleate + H2O (R03896, EC 4.2.1.35). Catalysed by 3-isopropylmalate/(R)-2-methylmalate dehydratase small subunit: LDFHOB_08950.
  2-Methylmaleate => D-erythro-3-Methylmalate. 2-Methylmaleate + H2O <=> D-erythro-3-Methylmalate (R03898, EC 4.2.1.35). Catalysed by 3-isopropylmalate/(R)-2-methylmalate dehydratase small subunit: LDFHOB_08950.
  D-erythro-3-Methylmalate => 2-Oxobutanoate. 2-Oxobutanoate + CO2 + NADH + H+ <=> D-erythro-3-Methylmalate + NAD+ (R00994, EC 1.1.1.85). Catalysed by 3-isopropylmalate dehydrogenase: leuB.
  Oxaloacetate + Acetyl-CoA => Citrate. Citrate + CoA <=> Acetyl-CoA + H2O + Oxaloacetate (R00351, EC 2.3.3.1). Catalysed by citrate synthase: LDFHOB_11135.
  4-Phospho-L-aspartate => L-Aspartate 4-semialdehyde. L-Aspartate 4-semialdehyde + Orthophosphate + NADP+ <=> 4-Phospho-L-aspartate + NADPH + H+ (R02291, EC 1.2.1.11). Catalysed by aspartate-semialdehyde dehydrogenase: asd (LDFHOB_10210).
  Pyruvate => Acetyl-CoA. 2 Reduced ferredoxin + Acetyl-CoA + CO2 + 2 H+ <=> 2 Oxidized ferredoxin + Pyruvate + CoA (R01196, EC 1.2.7.1). Catalysed by pyruvate-ferredoxin/flavodoxin oxidoreductase: nifJ (LDFHOB_09800).
  Pyruvate => Acetyl-CoA. Pyruvate + CoA + Oxidized flavodoxin <=> Acetyl-CoA + CO2 + Reduced flavodoxin (R10866, EC 1.2.8.1). Catalysed by pyruvate-ferredoxin/flavodoxin oxidoreductase: nifJ.
  alpha-Isopropylmalate => (2R,3S)-3-Isopropylmalate. (2R,3S)-3-Isopropylmalate <=> alpha-Isopropylmalate (R10170, EC 4.2.1.33). Catalysed by 3-isopropylmalate/(R)-2-methylmalate dehydratase small subunit: LDFHOB_08950.
  (2R,3S)-3-Isopropylmalate => 4-Methyl-2-oxopentanoate. (2R,3S)-3-Isopropylmalate + NAD+ <=> 4-Methyl-2-oxopentanoate + CO2 + NADH + H+ (R10052, EC 1.1.1.85). Catalysed by 3-isopropylmalate dehydrogenase: leuB.

Modules complete in this genome:
  Valine/isoleucine biosynthesis, pyruvate => valine / 2-oxobutanoate => isoleucine (M00019)
  Ornithine biosynthesis, glutamate => ornithine (M00028)
  Citrate cycle, first carbon oxidation, oxaloacetate => 2-oxoglutarate (M00010)
  Leucine biosynthesis, 2-oxoisovalerate => 2-oxoisocaproate (M00432)
  Pyruvate oxidation, pyruvate => acetyl-CoA (M00307)
